Model Exported from COBRA Toolbox (emilpaulitz/PCM): Reactions with no subsystem (part 2 of 3)
Organism: an organism or community that the file does not name
670 reactions and 519 genes.

124. dGTP:pyruvate 2-O-phosphotransferase (R01858_EXP_2), EC 2.7.1.40
   Phosphoenolpyruvate + 2 H+, proton + dGDP + 0.00550718 prot_Q9FLW9 + 0.00564667 prot_Q9LIK0 -> Pyruvate + dGTP  (chloroplast)
   Genes: At3g22960 and At5g52920

125. NADPH:oxidized-thioredoxin oxidoreductase (R02016), EC 1.8.1.9
   NADPH + H+, proton + Thioredoxin disulfide + 0.14108 prot_O22229 -> NADP+ + Thioredoxin  (chloroplast)
   Genes: At2g41680

126. beta-D-Glucose 6-phosphate ketol-isomerase (R03321), EC 5.3.1.9
   2 H+, proton + beta-D-glucose 6-phosphate + 0.00466817 prot_G01120 -> D-Fructose 6-phosphate  (chloroplast)
   Genes: ATYo_0_4G31890

127. beta-D-Glucose 6-phosphate ketol-isomerase (reversible) (R03321_REV), EC 5.3.1.9
   D-Fructose 6-phosphate + 0.0239154 prot_G01120 -> 2 H+, proton + beta-D-glucose 6-phosphate  (chloroplast)
   Genes: ATYo_0_4G31890

128. guanosine 3'-diphosphate 5'-triphosphate 5'-phosphohydrolase (reversible) (R03409_REV), EC 3.6.1.11, 3.6.1.40
   Orthophosphate + H+, proton + Guanosine 3',5'-bis(diphosphate) + 0.447846 prot_standard -> H2O, water + Guanosine 3'-diphosphate 5'-triphosphate  (chloroplast)
   Note: GPR unknown but connects pppGpp and ppGpp, and for both there is evidence in the chloroplast

129. sucrose alpha-glucohydrolase (R00802), EC 3.2.1.20, 3.2.1.26, 3.2.1.48
   H2O, water + Sucrose + 0.0138969 prot_Q9FK88 -> D-Fructose + alpha-D-Glucose  (chloroplast)
   Genes: At5g22510
   Note: Imported from aragem model, gpr from Uniprot

130. L-histidinol:NAD+ oxidoreductase (R01158), EC 1.1.1.23
   H2O, water + L-histidinol + 2 NAD+ + 0.399389 prot_Q9C5U8 -> 2 NADH + 2 H+, proton + L-Histidine  (chloroplast)
   Genes: At5g63890
   Note: Imported from aragem model, gpr from Uniprot

131. ATP:adenylylsulfate 3'-phosphotransferase (R04928_EXP_1), EC 2.7.1.25
   Adenosine 5-triphosphate + H+, proton + Adenylyl selenate + 0.0304197 prot_Q43295 -> Adenosine 5-diphosphate + 3'-Phosphoadenylyl selenate  (chloroplast)
   Genes: At2g14750
   Note: Imported from aragem model, gpr from Uniprot

132. rxn11637 (R04940)
   NADPH + 3'-Phosphoadenylyl selenate + 0.447846 prot_standard -> NADP+ + Adenosine 3',5'-bisphosphate + 5 H+, proton + Selenite  (chloroplast)
   Note: Evidence and GPR from Uniprot or BRENDA

133. ATP:adenylylsulfate 3'-phosphotransferase (R04928_EXP_2), EC 2.7.1.25
   Adenosine 5-triphosphate + H+, proton + Adenylyl selenate + 0.0326562 prot_O49196 -> Adenosine 5-diphosphate + 3'-Phosphoadenylyl selenate  (chloroplast)
   Genes: At4g39940
   Note: Imported from aragem model, gpr from Uniprot

134. ATP:adenylylsulfate 3'-phosphotransferase (R04928_EXP_3), EC 2.7.1.25
   Adenosine 5-triphosphate + H+, proton + Adenylyl selenate + 0.0347886 prot_Q84JF0 -> Adenosine 5-diphosphate + 3'-Phosphoadenylyl selenate  (chloroplast)
   Genes: At5g67520
   Note: Imported from aragem model, gpr from Uniprot

135. NADH:quinone oxidoreductase (R07358), EC 1.6.5.2, 1.6.5.9
   NADH + H+, proton + Quinone + 0.447846 prot_standard -> Hydroquinone + NAD+  (chloroplast)
   Note: Evidence and GPR from Uniprot or BRENDA

136. Alternative NAD(P)H-ubiquinone oxidoreductase (AOX4_quin_h)
   O2, oxygen + 2 Hydroquinone + 2683.47 prot_Q56X52 -> 2 H2O, water + 2 Quinone  (chloroplast)
   Genes: At4g22260

137. 5,10-Methenyltetrahydrofolate 5-hydrolase (decyclizing) (R01655), EC 3.5.4.9
   H2O, water + 5,10-Methenyltetrahydrofolate + 0.0641252 prot_G01061 -> H+, proton + 10-Formyltetrahydrofolate  (chloroplast)
   Genes: ATYo_0_4G10660

138. NADPH:quinone oxidoreductase (R07359), EC 1.6.5.10, 1.6.5.2
   NADPH + H+, proton + Quinone + 0.447846 prot_standard -> NADP+ + Hydroquinone  (chloroplast)
   Note: Evidence and GPR from Uniprot or BRENDA

139. ferredoxin:thioredoxin disulfide oxidoreductase (R09502), EC 1.8.7.2
   2 H+, proton + 2 Reduced ferredoxin + Thioredoxin disulfide + 0.501648 prot_Q9SJ89 -> 2 Oxidized ferredoxin + Thioredoxin  (chloroplast)
   Genes: At2g04700

140. FADH2:NAD+ oxidoreductase (reversible) (R09748_REV), EC 1.5.1.36, 1.5.1.37, 1.5.1.45
   NADH + FAD; Flavin adenine dinucleotide + H+, proton + 0.447846 prot_standard -> FADH2 + NAD+  (chloroplast)
   Note: Added for modeling purpose. Some way of activating FAD must be present

141. magnesium-protoporphyrin-IX 13-monomethyl ester,NADPH:oxygen oxidoreductase (hydroxylating) (R10068), EC 1.14.13.81
   3 NADPH + 3 O2, oxygen + 2 H+, proton + Magnesium protoporphyrin monomethyl ester + 1.47633 prot_Q9M591 -> 5 H2O, water + 3 NADP+ + Divinylprotochlorophyllide  (chloroplast)
   Genes: At3g56940
   Note: Imported from aragem model, gpr from Uniprot

142. guanosine 3'-diphosphate 5'-triphosphate 5'-phosphohydrolase (R03409), EC 3.6.1.11, 3.6.1.40
   H2O, water + Guanosine 3'-diphosphate 5'-triphosphate + 0.447846 prot_standard -> Orthophosphate + H+, proton + Guanosine 3',5'-bis(diphosphate)  (chloroplast)
   Note: GPR unknown but connects pppGpp and ppGpp, and for both there is evidence in the chloroplast

143. L-glutamate:ferredoxin oxidoreductase (deaminating) (R10086_EXP_1), EC 1.4.7.1
   alpha-Ketoglutarate, 2-Oxoglutarate + 2 H+, proton + 2 Reduced ferredoxin + Ammonia + 0.30047 prot_G00523 -> H2O, water + Glutamate + 2 Oxidized ferredoxin  (chloroplast)
   Genes: ATYo_0_2G39660

144. rxn03005 (R04326), EC 2.1.2.2
   H2O, water + 5,10-Methenyltetrahydrofolate + 5-phosphoribosylglycineamide + 0.223403 prot_P52422 -> 2 H+, proton + 5,6,7,8-Tetrahydrofolate + 5-phosphoribosyl-formylglycinamide  (chloroplast)
   Genes: At1g31220
   Note: Imported from aragem model, gpr from Uniprot

145. L-glutamate:ferredoxin oxidoreductase (deaminating) (R10086_EXP_2), EC 1.4.7.1
   alpha-Ketoglutarate, 2-Oxoglutarate + 2 H+, proton + 2 Reduced ferredoxin + Ammonia + 0.298901 prot_G01458 -> H2O, water + Glutamate + 2 Oxidized ferredoxin  (chloroplast)
   Genes: ATYo_0_5G12970

146. cyanoglycoside glucohydrolase (R04949), EC 3.2.1.21
   H2O, water + Cyanoglycoside + 0.447846 prot_standard -> Glucose + Cyanohydrin  (chloroplast)
   Note: Imported from aragem model, gpr from Uniprot

147. UDPglucose:(S)-4-hydroxymandelonitrile beta-D-glucosyltransferase (R04948), EC 2.4.1.178, 2.4.1.63, 2.4.1.85
   UDP-Glucose + Cyanohydrin + 0.447846 prot_standard -> Uridine diphosphate + H+, proton + Cyanoglycoside  (chloroplast)
   Note: Imported from aragem model, gpr from Uniprot

148. L-glutamate:ferredoxin oxidoreductase (deaminating) (R10086_EXP_3), EC 1.4.7.1
   alpha-Ketoglutarate, 2-Oxoglutarate + 2 H+, proton + 2 Reduced ferredoxin + Ammonia + 0.40953 prot_G01531 -> H2O, water + Glutamate + 2 Oxidized ferredoxin  (chloroplast)
   Genes: ATYo_0_5G52280

149. D-alanine:oxygen oxidoreductase (deaminating) (R05861), EC 1.4.3.19, 1.4.3.3
   H2O, water + O2, oxygen + D-Alanine + 0.447846 prot_standard -> Pyruvate + Hydrogen peroxide + Ammonia  (chloroplast)
   Note: Evidence and GPR from Uniprot or BRENDA

150. tRNA (N6-dimethylallyladenosine):sulfur-donor,S-adenosyl-L-methionine C2-methylthiotransferase (reversible) (R10645_REV), EC 2.8.4.3
   NADP+ + L-Methionine + H+, proton + 5'-Deoxyadenosine + 2-Methylthio-N6-dimethylallyladenine in tRNA + Adenosylhomocysteine + 12.5168 prot_G01030 -> NADPH + tRNA containing 6-isopentenyladenosine + Sulfur donor + 2 S-Adenosylmethionine  (chloroplast)
   Genes: ATYo_0_4G43820

151. tRNA (N6-dimethylallyladenosine):sulfur-donor,S-adenosyl-L-methionine C2-methylthiotransferase (R10645), EC 2.8.4.3
   NADPH + tRNA containing 6-isopentenyladenosine + Sulfur donor + 2 S-Adenosylmethionine + 12.8567 prot_G01030 -> NADP+ + L-Methionine + H+, proton + 5'-Deoxyadenosine + 2-Methylthio-N6-dimethylallyladenine in tRNA + Adenosylhomocysteine  (chloroplast)
   Genes: ATYo_0_4G43820

152. (reversible) (R10646_REV), EC 2.8.4.3
   NADP+ + L-Methionine + 5'-Deoxyadenosine + 2-Thio-N6-dimethylallyladenine in tRNA + 12.5168 prot_G01030 -> NADPH + tRNA containing 6-isopentenyladenosine + Sulfur donor + S-Adenosylmethionine  (chloroplast)
   Genes: ATYo_0_4G43820

153. R10646, EC 2.8.4.3
   NADPH + tRNA containing 6-isopentenyladenosine + Sulfur donor + S-Adenosylmethionine + 12.8567 prot_G01030 -> NADP+ + L-Methionine + 5'-Deoxyadenosine + 2-Thio-N6-dimethylallyladenine in tRNA  (chloroplast)
   Genes: ATYo_0_4G43820

154. R10647, EC 2.8.4.3
   2-Thio-N6-dimethylallyladenine in tRNA + S-Adenosylmethionine + 132.134 prot_G01030 -> H+, proton + 2-Methylthio-N6-dimethylallyladenine in tRNA + Adenosylhomocysteine  (chloroplast)
   Genes: ATYo_0_4G43820

155. (reversible) (R10647_REV), EC 2.8.4.3
   H+, proton + 2-Methylthio-N6-dimethylallyladenine in tRNA + Adenosylhomocysteine + 142.376 prot_G01030 -> 2-Thio-N6-dimethylallyladenine in tRNA + S-Adenosylmethionine  (chloroplast)
   Genes: ATYo_0_4G43820

156. adomet-dependent methyltransferase (aMetMethTr), EC 2.1.1.-
   Tetrahydropteroyltri-L-glutamate + S-Adenosylmethionine + 0.447846 prot_standard -> H+, proton + 5-Methyltetrahydropteroyltri-L-glutamate + Adenosylhomocysteine  (chloroplast)
   Note: see doi.org/10.1074/jbc.M313250200

157. ATP:HCO3- phosphotransferase (R10948_EXP_2), EC 6.3.5.5
   Adenosine 5-triphosphate + 2 H+, proton + Bicarbonate + 1.25706 prot_G00931 -> Adenosine 5-diphosphate + Carboxyphosphate  (chloroplast)
   Genes: ATYo_0_3G36730

158. R10949_EXP_1, EC 6.3.5.5
   Carboxyphosphate + Ammonia + 5.90899 prot_G00080 -> Orthophosphate + 3 H+, proton + Carbamate  (chloroplast)
   Genes: ATYo_0_1G36900

159. R11227, EC 1.14.15.17
   O2, oxygen + 2 H+, proton + 2 Reduced ferredoxin + Pheophorbide a + 1.58349 prot_Q9FYC2 -> H2O, water + 2 Oxidized ferredoxin + Epoxypheophorbide a  (chloroplast)
   Genes: At3g44880
   Note: Imported from aragem model, gpr from Uniprot

160. adomet-dependent methyltransferase (reversible) (aMetMethTr_REV), EC 2.1.1.-
   H+, proton + 5-Methyltetrahydropteroyltri-L-glutamate + Adenosylhomocysteine + 0.447846 prot_standard -> Tetrahydropteroyltri-L-glutamate + S-Adenosylmethionine  (chloroplast)
   Note: see doi.org/10.1074/jbc.M313250200

161. R10949_EXP_2, EC 6.3.5.5
   Carboxyphosphate + Ammonia + 2.31694 prot_G00931 -> Orthophosphate + 3 H+, proton + Carbamate  (chloroplast)
   Genes: ATYo_0_3G36730

162. L-cysteine:sulfur-acceptor sulfurtransferase (R11528), EC 2.8.1.7
   Cysteine + [Protein]-L-cysteine + 0.779852 prot_G00179 -> L-Alanine + [Protein]-S-sulfanyl-L-cysteine  (chloroplast)
   Genes: ATYo_0_1G17460

163. L-cysteine:sulfur-acceptor sulfurtransferase (reversible) (R11528_REV), EC 2.8.1.7
   L-Alanine + [Protein]-S-sulfanyl-L-cysteine + 0.779852 prot_G00179 -> Cysteine + [Protein]-L-cysteine  (chloroplast)
   Genes: ATYo_0_1G17460

164. [enzyme]-S-sulfanylcysteine:sulfur-acceptor sulfurtransferase (R11529), EC 2.8.1.7
   [Protein]-L-cysteine + [Enzyme]-S-sulfanylcysteine + 0.779852 prot_G00179 -> [Enzyme]-cysteine + [Protein]-S-sulfanyl-L-cysteine  (chloroplast)
   Genes: ATYo_0_1G17460

165. [enzyme]-S-sulfanylcysteine:sulfur-acceptor sulfurtransferase (reversible) (R11529_REV), EC 2.8.1.7
   [Enzyme]-cysteine + [Protein]-S-sulfanyl-L-cysteine + 0.779852 prot_G00179 -> [Protein]-L-cysteine + [Enzyme]-S-sulfanylcysteine  (chloroplast)
   Genes: ATYo_0_1G17460

166. R12689, EC 2.8.1.2
   Mercaptopyruvate + [Protein]-L-cysteine + 0.447846 prot_standard -> Pyruvate + H+, proton + [Protein]-S-sulfanyl-L-cysteine  (chloroplast)
   Note: Evidence and GPR from Uniprot or BRENDA

167. 5,10-methylenetetrahydrofolate:NADP+ oxidoreductase (reversible) (R01220_REV), EC 1.5.1.5
   NADPH + 5,10-Methenyltetrahydrofolate + 0.0631822 prot_G01061 -> NADP+ + 5,10-Methylenetetrahydrofolate  (chloroplast)
   Genes: ATYo_0_4G10660

168. 5,10-methylenetetrahydrofolate:NADP+ oxidoreductase (R01220), EC 1.5.1.5
   NADP+ + 5,10-Methylenetetrahydrofolate + 0.0631822 prot_G01061 -> NADPH + 5,10-Methenyltetrahydrofolate  (chloroplast)
   Genes: ATYo_0_4G10660

169. 2-acetolactate methylmutase (R03052), EC 5.4.99.3
   2-Acetolactate + 0.447846 prot_standard -> 3-Hydroxy-3-methyl-2-oxobutanoic acid  (chloroplast)
   Note: Evidence and GPR from Uniprot or BRENDA

170. usage_prot_G00082
   prot_pool -> prot_G00082  (chloroplast)
   Genes: ATYo_0_1G33350

171. usage_prot_G00109
   prot_pool -> prot_G00109  (chloroplast)
   Genes: ATYo_0_1G71200

172. usage_prot_G00110
   prot_pool -> prot_G00110  (chloroplast)
   Genes: ATYo_0_1G64420

173. usage_prot_G00112
   prot_pool -> prot_G00112  (chloroplast)
   Genes: ATYo_0_1G41590

174. usage_prot_G00114
   prot_pool -> prot_G00114  (chloroplast)
   Genes: ATYo_0_1G22040

175. usage_prot_G00123
   prot_pool -> prot_G00123  (chloroplast)
   Genes: ATYo_0_1G37320

176. usage_prot_G00131
   prot_pool -> prot_G00131  (chloroplast)
   Genes: ATYo_0_1G56950

177. usage_prot_G00132
   prot_pool -> prot_G00132  (chloroplast)
   Genes: ATYo_0_1G12110

178. usage_prot_G00133
   prot_pool -> prot_G00133  (chloroplast)
   Genes: ATYo_0_1G17520

179. usage_prot_G00135
   prot_pool -> prot_G00135  (chloroplast)
   Genes: ATYo_0_1G66890

180. usage_prot_G00138
   prot_pool -> prot_G00138  (chloroplast)
   Genes: ATYo_0_1G51650

181. usage_prot_G00147
   prot_pool -> prot_G00147  (chloroplast)
   Genes: ATYo_0_1G63380

182. usage_prot_G00155
   prot_pool -> prot_G00155  (chloroplast)
   Genes: ATYo_0_1G66430

183. usage_prot_G00169
   prot_pool -> prot_G00169  (chloroplast)
   Genes: ATYo_0_1G65020

184. usage_prot_G00171
   prot_pool -> prot_G00171  (chloroplast)
   Genes: ATYo_0_1G56920

185. usage_prot_G00177
   prot_pool -> prot_G00177  (chloroplast)
   Genes: ATYo_0_1G67700

186. usage_prot_G00179
   prot_pool -> prot_G00179  (chloroplast)
   Genes: ATYo_0_1G17460

187. usage_prot_G00180
   prot_pool -> prot_G00180  (chloroplast)
   Genes: ATYo_0_1G31010

188. usage_prot_G00182
   prot_pool -> prot_G00182  (chloroplast)
   Genes: ATYo_0_1G39120

189. usage_prot_G00184
   prot_pool -> prot_G00184  (chloroplast)
   Genes: ATYo_0_1G38270

190. usage_prot_G00196
   prot_pool -> prot_G00196  (chloroplast)
   Genes: ATYo_0_1G10090

191. usage_prot_G00198
   prot_pool -> prot_G00198  (chloroplast)
   Genes: ATYo_0_1G60310

192. usage_prot_G00203
   prot_pool -> prot_G00203  (chloroplast)
   Genes: ATYo_0_1G67270

193. usage_prot_G00205
   prot_pool -> prot_G00205  (chloroplast)
   Genes: ATYo_0_1G32840

194. usage_prot_G00206
   prot_pool -> prot_G00206  (chloroplast)
   Genes: ATYo_0_1G26710

195. usage_prot_G00217
   prot_pool -> prot_G00217  (chloroplast)
   Genes: ATYo_0_1G58290

196. usage_prot_G00222
   prot_pool -> prot_G00222  (chloroplast)
   Genes: ATYo_0_1G44980

197. usage_prot_G00224
   prot_pool -> prot_G00224  (chloroplast)
   Genes: ATYo_0_1G25000

198. usage_prot_G00225
   prot_pool -> prot_G00225  (chloroplast)
   Genes: ATYo_0_1G24740

199. usage_prot_G00237
   prot_pool -> prot_G00237  (chloroplast)
   Genes: ATYo_0_1G72680

200. usage_prot_G00239
   prot_pool -> prot_G00239  (chloroplast)
   Genes: ATYo_0_1G15630

201. usage_prot_G00250
   prot_pool -> prot_G00250  (chloroplast)
   Genes: ATYo_0_1G19790

202. usage_prot_G00258
   prot_pool -> prot_G00258  (chloroplast)
   Genes: ATYo_0_1G30790

203. usage_prot_G00260
   prot_pool -> prot_G00260  (chloroplast)
   Genes: ATYo_0_1G50070

204. usage_prot_G00263
   prot_pool -> prot_G00263  (chloroplast)
   Genes: ATYo_0_1G40720

205. usage_prot_G00264
   prot_pool -> prot_G00264  (chloroplast)
   Genes: ATYo_0_1G28800

206. usage_prot_G00271
   prot_pool -> prot_G00271  (chloroplast)
   Genes: ATYo_0_1G30230

207. usage_prot_G00275
   prot_pool -> prot_G00275  (chloroplast)
   Genes: ATYo_0_1G72720

208. usage_prot_G00284
   prot_pool -> prot_G00284  (chloroplast)
   Genes: ATYo_0_1G62410

209. usage_prot_G00286
   prot_pool -> prot_G00286  (chloroplast)
   Genes: ATYo_0_1G55670

210. usage_prot_G00287
   prot_pool -> prot_G00287  (chloroplast)
   Genes: ATYo_0_1G27420

211. usage_prot_G00293
   prot_pool -> prot_G00293  (chloroplast)
   Genes: ATYo_0_1G17480

212. usage_prot_G00295
   prot_pool -> prot_G00295  (chloroplast)
   Genes: ATYo_0_1G18770

213. usage_prot_G00297
   prot_pool -> prot_G00297  (chloroplast)
   Genes: ATYo_0_1G18830

214. usage_prot_G00301
   prot_pool -> prot_G00301  (chloroplast)
   Genes: ATYo_0_1G39180

215. usage_prot_G00306
   prot_pool -> prot_G00306  (chloroplast)
   Genes: ATYo_0_1G17220

216. usage_prot_G00309
   prot_pool -> prot_G00309  (chloroplast)
   Genes: ATYo_0_1G55270

217. usage_prot_G00315
   prot_pool -> prot_G00315  (chloroplast)
   Genes: ATYo_0_1G59880

218. usage_prot_G00321
   prot_pool -> prot_G00321  (chloroplast)
   Genes: ATYo_0_1G70230

219. usage_prot_G00322
   prot_pool -> prot_G00322  (chloroplast)
   Genes: ATYo_0_1G14560

220. usage_prot_G00325
   prot_pool -> prot_G00325  (chloroplast)
   Genes: ATYo_0_1G44970

221. usage_prot_G00334
   prot_pool -> prot_G00334  (chloroplast)
   Genes: ATYo_0_1G28610

222. usage_prot_G00337
   prot_pool -> prot_G00337  (chloroplast)
   Genes: ATYo_0_1G42180

223. usage_prot_G00347
   prot_pool -> prot_G00347  (chloroplast)
   Genes: ATYo_0_1G17490

224. usage_prot_G00349
   prot_pool -> prot_G00349  (chloroplast)
   Genes: ATYo_0_1G32760

225. usage_prot_G00352
   prot_pool -> prot_G00352  (chloroplast)
   Genes: ATYo_0_1G62490

226. usage_prot_G00358
   prot_pool -> prot_G00358  (chloroplast)
   Genes: ATYo_0_1G12460

227. usage_prot_G00365
   prot_pool -> prot_G00365  (chloroplast)
   Genes: ATYo_0_1G71650

228. usage_prot_G00377
   prot_pool -> prot_G00377  (chloroplast)
   Genes: ATYo_0_1G17340

229. usage_prot_G00381
   prot_pool -> prot_G00381  (chloroplast)
   Genes: ATYo_0_1G42540

230. usage_prot_G00388
   prot_pool -> prot_G00388  (chloroplast)
   Genes: ATYo_0_1G49870

231. usage_prot_G00395
   prot_pool -> prot_G00395  (chloroplast)
   Genes: ATYo_0_1G65270

232. usage_prot_G00397
   prot_pool -> prot_G00397  (chloroplast)
   Genes: ATYo_0_1G38170

233. usage_prot_G00403
   prot_pool -> prot_G00403  (chloroplast)
   Genes: ATYo_0_1G27640

234. usage_prot_G00407
   prot_pool -> prot_G00407  (chloroplast)
   Genes: ATYo_0_1G51120

235. usage_prot_G00409
   prot_pool -> prot_G00409  (chloroplast)
   Genes: ATYo_0_1G47950

236. usage_prot_G00410
   prot_pool -> prot_G00410  (chloroplast)
   Genes: ATYo_0_2G45220

237. usage_prot_G00414
   prot_pool -> prot_G00414  (chloroplast)
   Genes: ATYo_0_2G19620

238. usage_prot_G00417
   prot_pool -> prot_G00417  (chloroplast)
   Genes: ATYo_0_2G27870

239. usage_prot_G00420
   prot_pool -> prot_G00420  (chloroplast)
   Genes: ATYo_0_2G10100

240. usage_prot_G00422
   prot_pool -> prot_G00422  (chloroplast)
   Genes: ATYo_0_2G38930

241. usage_prot_G00424
   prot_pool -> prot_G00424  (chloroplast)
   Genes: ATYo_0_2G42130

242. usage_prot_G00427
   prot_pool -> prot_G00427  (chloroplast)
   Genes: ATYo_0_2G21000

243. usage_prot_G00429
   prot_pool -> prot_G00429  (chloroplast)
   Genes: ATYo_0_2G43860

244. usage_prot_G00433
   prot_pool -> prot_G00433  (chloroplast)
   Genes: ATYo_0_2G36170

245. usage_prot_G00444
   prot_pool -> prot_G00444  (chloroplast)
   Genes: ATYo_0_2G29320

246. usage_prot_G00454
   prot_pool -> prot_G00454  (chloroplast)
   Genes: ATYo_0_2G21240

247. usage_prot_G00459
   prot_pool -> prot_G00459  (chloroplast)
   Genes: ATYo_0_2G33220

248. usage_prot_G00460
   prot_pool -> prot_G00460  (chloroplast)
   Genes: ATYo_0_2G13530

249. usage_prot_G00465
   prot_pool -> prot_G00465  (chloroplast)
   Genes: ATYo_0_2G43730

250. usage_prot_G00466
   prot_pool -> prot_G00466  (chloroplast)
   Genes: ATYo_0_2G17500

251. usage_prot_G00476
   prot_pool -> prot_G00476  (chloroplast)
   Genes: ATYo_0_2G21980

252. ATP:Sedoheptulose 7-phosphate 1-phosphotransferase (R01843_EXP_1), EC 2.7.1.11
   Adenosine 5-triphosphate + Sedoheptulose 7-phosphate + 0.0380509 prot_G00476 -> Adenosine 5-diphosphate + H+, proton + Sedoheptulose 1,7-bisphosphate  (chloroplast)
   Genes: ATYo_0_2G21980

253. usage_prot_G00479
   prot_pool -> prot_G00479  (chloroplast)
   Genes: ATYo_0_2G27200

254. usage_prot_G00489
   prot_pool -> prot_G00489  (chloroplast)
   Genes: ATYo_0_2G33980

255. usage_prot_G00495
   prot_pool -> prot_G00495  (chloroplast)
   Genes: ATYo_0_2G43600

256. usage_prot_G00496
   prot_pool -> prot_G00496  (chloroplast)
   Genes: ATYo_0_2G13670

257. usage_prot_G00505
   prot_pool -> prot_G00505  (chloroplast)
   Genes: ATYo_0_2G42970

258. usage_prot_G00506
   prot_pool -> prot_G00506  (chloroplast)
   Genes: ATYo_0_2G17180

259. usage_prot_G00511
   prot_pool -> prot_G00511  (chloroplast)
   Genes: ATYo_0_2G33650

260. usage_prot_G00512
   prot_pool -> prot_G00512  (chloroplast)
   Genes: ATYo_0_2G21780

261. usage_prot_G00516
   prot_pool -> prot_G00516  (chloroplast)
   Genes: ATYo_0_2G37700

262. usage_prot_G00517
   prot_pool -> prot_G00517  (chloroplast)
   Genes: ATYo_0_2G28970

263. usage_prot_G00519
   prot_pool -> prot_G00519  (chloroplast)
   Genes: ATYo_0_2G40090

264. usage_prot_G00523
   prot_pool -> prot_G00523  (chloroplast)
   Genes: ATYo_0_2G39660

265. usage_prot_G00524
   prot_pool -> prot_G00524  (chloroplast)
   Genes: ATYo_0_2G37520

266. usage_prot_G00525
   prot_pool -> prot_G00525  (chloroplast)
   Genes: ATYo_0_2G40510

267. usage_prot_G00526
   prot_pool -> prot_G00526  (chloroplast)
   Genes: ATYo_0_2G21800

268. usage_prot_G00527
   prot_pool -> prot_G00527  (chloroplast)
   Genes: ATYo_0_2G20830

269. usage_prot_G00531
   prot_pool -> prot_G00531  (chloroplast)
   Genes: ATYo_0_2G37880

270. usage_prot_G00533
   prot_pool -> prot_G00533  (chloroplast)
   Genes: ATYo_0_2G16000

271. usage_prot_G00536
   prot_pool -> prot_G00536  (chloroplast)
   Genes: ATYo_0_2G41560

272. usage_prot_G00537
   prot_pool -> prot_G00537  (chloroplast)
   Genes: ATYo_0_2G28560

273. usage_prot_G00545
   prot_pool -> prot_G00545  (chloroplast)
   Genes: ATYo_0_2G20330

274. usage_prot_G00547
   prot_pool -> prot_G00547  (chloroplast)
   Genes: ATYo_0_2G11310

275. usage_prot_G00550
   prot_pool -> prot_G00550  (chloroplast)
   Genes: ATYo_0_2G42170

276. usage_prot_G00554
   prot_pool -> prot_G00554  (chloroplast)
   Genes: ATYo_0_2G16540

277. usage_prot_G00562
   prot_pool -> prot_G00562  (chloroplast)
   Genes: ATYo_0_2G35960

278. usage_prot_G00567
   prot_pool -> prot_G00567  (chloroplast)
   Genes: ATYo_0_2G25620

279. usage_prot_G00572
   prot_pool -> prot_G00572  (chloroplast)
   Genes: ATYo_0_2G42480

280. usage_prot_G00574
   prot_pool -> prot_G00574  (chloroplast)
   Genes: ATYo_0_2G43740

281. usage_prot_G00575
   prot_pool -> prot_G00575  (chloroplast)
   Genes: ATYo_0_2G26870

282. usage_prot_G00582
   prot_pool -> prot_G00582  (chloroplast)
   Genes: ATYo_0_2G18440

283. usage_prot_G00600
   prot_pool -> prot_G00600  (chloroplast)
   Genes: ATYo_0_2G13830

284. usage_prot_G00603
   prot_pool -> prot_G00603  (chloroplast)
   Genes: ATYo_0_2G36520

285. usage_prot_G00604
   prot_pool -> prot_G00604  (chloroplast)
   Genes: ATYo_0_2G25980

286. usage_prot_G00625
   prot_pool -> prot_G00625  (chloroplast)
   Genes: ATYo_0_2G19900

287. usage_prot_G00633
   prot_pool -> prot_G00633  (chloroplast)
   Genes: ATYo_0_2G22350

288. usage_prot_G00648
   prot_pool -> prot_G00648  (chloroplast)
   Genes: ATYo_0_3G53640

289. usage_prot_G00659
   prot_pool -> prot_G00659  (chloroplast)
   Genes: ATYo_0_3G25240

290. usage_prot_G00660
   prot_pool -> prot_G00660  (chloroplast)
   Genes: ATYo_0_3G35810

291. usage_prot_G00667
   prot_pool -> prot_G00667  (chloroplast)
   Genes: ATYo_0_3G11670

292. usage_prot_G00673
   prot_pool -> prot_G00673  (chloroplast)
   Genes: ATYo_0_3G20060

293. usage_prot_G00677
   prot_pool -> prot_G00677  (chloroplast)
   Genes: ATYo_0_3G28640

294. usage_prot_G00690
   prot_pool -> prot_G00690  (chloroplast)
   Genes: ATYo_0_3G50840

295. usage_prot_G00692
   prot_pool -> prot_G00692  (chloroplast)
   Genes: ATYo_0_3G21610

296. usage_prot_G00693
   prot_pool -> prot_G00693  (chloroplast)
   Genes: ATYo_0_3G23980

297. usage_prot_G00696
   prot_pool -> prot_G00696  (chloroplast)
   Genes: ATYo_0_3G50090

298. usage_prot_G00699
   prot_pool -> prot_G00699  (chloroplast)
   Genes: ATYo_0_3G13920

299. usage_prot_G00706
   prot_pool -> prot_G00706  (chloroplast)
   Genes: ATYo_0_3G32050

300. usage_prot_G00707
   prot_pool -> prot_G00707  (chloroplast)
   Genes: ATYo_0_3G16960

301. usage_prot_G00714
   prot_pool -> prot_G00714  (chloroplast)
   Genes: ATYo_0_3G10130

302. usage_prot_G00721
   prot_pool -> prot_G00721  (chloroplast)
   Genes: ATYo_0_3G42890

303. usage_prot_G00725
   prot_pool -> prot_G00725  (chloroplast)
   Genes: ATYo_0_3G11090

304. usage_prot_G00731
   prot_pool -> prot_G00731  (chloroplast)
   Genes: ATYo_0_3G44060

305. usage_prot_G00738
   prot_pool -> prot_G00738  (chloroplast)
   Genes: ATYo_0_3G48720

306. usage_prot_G00760
   prot_pool -> prot_G00760  (chloroplast)
   Genes: ATYo_0_3G52180

307. usage_prot_G00765
   prot_pool -> prot_G00765  (chloroplast)
   Genes: ATYo_0_3G11690

308. usage_prot_G00767
   prot_pool -> prot_G00767  (chloroplast)
   Genes: ATYo_0_3G11860

309. usage_prot_G00768
   prot_pool -> prot_G00768  (chloroplast)
   Genes: ATYo_0_3G31600

310. usage_prot_G00774
   prot_pool -> prot_G00774  (chloroplast)
   Genes: ATYo_0_3G18900

311. usage_prot_G00779
   prot_pool -> prot_G00779  (chloroplast)
   Genes: ATYo_0_3G52460

312. usage_prot_G00782
   prot_pool -> prot_G00782  (chloroplast)
   Genes: ATYo_0_3G38990

313. usage_prot_G00791
   prot_pool -> prot_G00791  (chloroplast)
   Genes: ATYo_0_3G41050

314. usage_prot_G00796
   prot_pool -> prot_G00796  (chloroplast)
   Genes: ATYo_0_3G35610

315. usage_prot_G00798
   prot_pool -> prot_G00798  (chloroplast)
   Genes: ATYo_0_3G24950

316. usage_prot_G00800
   prot_pool -> prot_G00800  (chloroplast)
   Genes: ATYo_0_3G34710

317. usage_prot_G00803
   prot_pool -> prot_G00803  (chloroplast)
   Genes: ATYo_0_3G30230

318. usage_prot_G00806
   prot_pool -> prot_G00806  (chloroplast)
   Genes: ATYo_0_3G34150

319. usage_prot_G00807
   prot_pool -> prot_G00807  (chloroplast)
   Genes: ATYo_0_3G10570

320. usage_prot_G00816
   prot_pool -> prot_G00816  (chloroplast)
   Genes: ATYo_0_3G25360

321. usage_prot_G00818
   prot_pool -> prot_G00818  (chloroplast)
   Genes: ATYo_0_3G46980

322. usage_prot_G00825
   prot_pool -> prot_G00825  (chloroplast)
   Genes: ATYo_0_3G15620

323. usage_prot_G00830
   prot_pool -> prot_G00830  (chloroplast)
   Genes: ATYo_0_3G54600

324. usage_prot_G00833
   prot_pool -> prot_G00833  (chloroplast)
   Genes: ATYo_0_3G34790

325. usage_prot_G00844
   prot_pool -> prot_G00844  (chloroplast)
   Genes: ATYo_0_3G23500

326. usage_prot_G00855
   prot_pool -> prot_G00855  (chloroplast)
   Genes: ATYo_0_3G49160

327. usage_prot_G00856
   prot_pool -> prot_G00856  (chloroplast)
   Genes: ATYo_0_3G53420

328. usage_prot_G00857
   prot_pool -> prot_G00857  (chloroplast)
   Genes: ATYo_0_3G52510

329. usage_prot_G00863
   prot_pool -> prot_G00863  (chloroplast)
   Genes: ATYo_0_3G33070

330. usage_prot_G00868
   prot_pool -> prot_G00868  (chloroplast)
   Genes: ATYo_0_3G23570

331. usage_prot_G00869
   prot_pool -> prot_G00869  (chloroplast)
   Genes: ATYo_0_3G46050

332. usage_prot_G00873
   prot_pool -> prot_G00873  (chloroplast)
   Genes: ATYo_0_3G30290

333. usage_prot_G00875
   prot_pool -> prot_G00875  (chloroplast)
   Genes: ATYo_0_3G44970

334. usage_prot_G00876
   prot_pool -> prot_G00876  (chloroplast)
   Genes: ATYo_0_3G10200

335. usage_prot_G00880
   prot_pool -> prot_G00880  (chloroplast)
   Genes: ATYo_0_3G37990

336. usage_prot_G00888
   prot_pool -> prot_G00888  (chloroplast)
   Genes: ATYo_0_3G33050

337. usage_prot_G00892
   prot_pool -> prot_G00892  (chloroplast)
   Genes: ATYo_0_3G10510

338. usage_prot_G00895
   prot_pool -> prot_G00895  (chloroplast)
   Genes: ATYo_0_3G34720

339. usage_prot_G00906
   prot_pool -> prot_G00906  (chloroplast)
   Genes: ATYo_0_3G43890

340. usage_prot_G00908
   prot_pool -> prot_G00908  (chloroplast)
   Genes: ATYo_0_3G49730

341. usage_prot_G00910
   prot_pool -> prot_G00910  (chloroplast)
   Genes: ATYo_0_3G34700

342. usage_prot_G00915
   prot_pool -> prot_G00915  (chloroplast)
   Genes: ATYo_0_3G51850

343. usage_prot_G00918
   prot_pool -> prot_G00918  (chloroplast)
   Genes: ATYo_0_3G55460

344. usage_prot_G00923
   prot_pool -> prot_G00923  (chloroplast)
   Genes: ATYo_0_3G29490

345. usage_prot_G00925
   prot_pool -> prot_G00925  (chloroplast)
   Genes: ATYo_0_3G55340

346. usage_prot_G00929
   prot_pool -> prot_G00929  (chloroplast)
   Genes: ATYo_0_3G23440

347. usage_prot_G00931
   prot_pool -> prot_G00931  (chloroplast)
   Genes: ATYo_0_3G36730

348. usage_prot_G00932
   prot_pool -> prot_G00932  (chloroplast)
   Genes: ATYo_0_3G51020

349. usage_prot_G00934
   prot_pool -> prot_G00934  (chloroplast)
   Genes: ATYo_0_3G48250

350. usage_prot_G00939
   prot_pool -> prot_G00939  (chloroplast)
   Genes: ATYo_0_3G49710

351. usage_prot_G00947
   prot_pool -> prot_G00947  (chloroplast)
   Genes: ATYo_0_3G23610

352. usage_prot_G00948
   prot_pool -> prot_G00948  (chloroplast)
   Genes: ATYo_0_3G32130

353. usage_prot_G00955
   prot_pool -> prot_G00955  (chloroplast)
   Genes: ATYo_0_4G46330

354. usage_prot_G00956
   prot_pool -> prot_G00956  (chloroplast)
   Genes: ATYo_0_4G28560

355. usage_prot_G00961
   prot_pool -> prot_G00961  (chloroplast)
   Genes: ATYo_0_4G40930

356. usage_prot_G00971
   prot_pool -> prot_G00971  (chloroplast)
   Genes: ATYo_0_4G30410